AGORA 1.03 Bulleidia extructa W1219: Propanoate metabolism
Organism: Bulleidia extructa W1219
5 reactions and 5 genes.

- 2-Hydroxybutyrate + NAD+ <-> 2-Oxobutanoate + H+ + NADH in the cytosol. 2-Hydroxybutyrate:NAD+ Oxidoreductase (EC 1.1.1.27), encoded by g.2936.peg.228.
- 2-Oxobutanoate + CoA -> Formate + Propanoyl-CoA in the cytosol. 2-Oxobutanoate formate lyase (EC 2.3.1, 2.3.1.54), encoded by g.2936.peg.607.
- phosphate + Propanoyl-CoA -> CoA + Propanoyl phosphate in the cytosol. Phosphate acetyltransferase (EC 2.3.1.222, 2.3.1.8), encoded by g.2936.peg.1117.
- ADP + Propanoyl phosphate <-> ATP + propionate in the cytosol. Propionate kinase (EC 2.7.2.15), encoded by g.2936.peg.292.
- acetoacetate + ATP + CoA -> Acetoacetyl-CoA + AMP + Diphosphate in the cytosol. Acetoacetyl Coenzyme A:Acetate Coa-Transferase (EC 6.2.1.16), encoded by unknown gene and g.2936.peg.734.

Genes: g.2936.peg.228, g.2936.peg.734, g.2936.peg.607, g.2936.peg.292, g.2936.peg.1117